Lactobacillus johnsonii strain UMNLJ22 (Tjmoutinho/Lactobacillus): Porphyrin and chlorophyll metabolism
Organism: Lactobacillus johnsonii
15 reactions and 2 genes.
The model file names no subsystems; reactions are grouped by the subsystem or pathway that their identifiers have in BiGG, VMH, KEGG or MetaCyc, so a group may be only a fragment of its pathway.

1. L-Glutamate:tRNA(Glu) ligase (AMP-forming) (rxn06937_c), EC 6.1.1.17, 6.1.1.24
   ATP + L-Glutamate + tRNA-Glu → PPi + AMP + H+ + L-Glutamyl-tRNA-Glu  (cytosol)
   Genes: 33959_._306_._peg_._859

2. protoheme ferro-lyase (protoporphyrin-forming) (rxn00224_c), EC 4.99.1.1
   Heme + 2 H+ → Protoporphyrin + Fe2+  (cytosol)

3. Protoporphyrinogen-IX:oxygen oxidoreductase (rxn02304_c), EC 1.3.3.4
   6 H2O + 2 Protoporphyrin → 3 O2 + 2 ProtoporphyrinogenIX  (cytosol)

4. Coproporphyrinogen:oxygen oxidoreductase(decarboxylating) (rxn02303_c), EC 1.3.3.3
   2 H2O + 2 CO2 + ProtoporphyrinogenIX → O2 + 2 H+ + CoproporphyrinogenIII  (cytosol)

5. Uroporphyrinogen-III carboxy-lyase (rxn02288_c), EC 4.1.1.37
   4 CO2 + CoproporphyrinogenIII → 4 H+ + UroporphyrinogenIII  (cytosol)

6. S-Adenosyl-L-methionine:uroporphyrin-III C-methyltransferase (rxn02287_c), EC 2.1.1.107
   2 S-Adenosyl-L-methionine + UroporphyrinogenIII → 2 S-Adenosyl-homocysteine + H+ + Precorrin 2  (cytosol)

7. S-Adenosyl-L-methionine:uroporphyrin-III C-methyltransferase (rxn02774_c), EC 1.3.1.76
   NAD + Precorrin 2 → NADH + 2 H+ + Sirohydrochlorin  (cytosol)

8. S-Adenosyl-L-methionine:uroporphyrin-III C-methyltransferase (rxn02056_c), EC 4.99.1.4
   Sirohydrochlorin + Fe2+ → 2 H+ + Siroheme  (cytosol)

9. Nicotinate-nucleotide:dimethylbenzimidazole phospho-D-ribosyltransferase (rxn02897_c), EC 2.4.2.21
   Nicotinate ribonucleotide + Dimethylbenzimidazole → H+ + Niacin + alpha-Ribazole 5'-phosphate  (cytosol)

10. alpha-ribazole 5-phosphate phosphatase (rxn03150_c), EC 3.1.3.73
   H2O + alpha-Ribazole 5'-phosphate → Phosphate + alpha-Ribazole  (cytosol)
   Genes: 33959_._306_._peg_._270

11. Adenosylcobalamin 5'-phosphate synthase (rxn03538_c), EC 2.7.8.26
   alpha-Ribazole + Adenosylcobinamide-GDP → H+ + GMP + Calomide  (cytosol)

12. ATP:cobinamide Cobeta-adenosyltransferase (rxn05029_c), EC 2.5.1.17
   ATP + H+ + Cobinamide → Triphosphate + Adenosyl cobinamide  (cytosol)

13. Adenosyl cobinamide kinase (rxn03536_c), EC 2.7.1.156
   ATP + Adenosyl cobinamide → ADP + H+ + Adenosyl cobinamide phosphate  (cytosol)

14. Adenosyl cobinamide phosphate guanyltransferase (rxn03537_c), EC 2.7.7.62
   GTP + Adenosyl cobinamide phosphate → PPi + H+ + Adenosylcobinamide-GDP  (cytosol)

15. Fe(II):oxygen oxidoreductase (rxn00056_c), EC 1.16.3.1
   2 H2O + 4 fe3 → O2 + 4 H+ + 4 Fe2+  (cytosol)